# Cardiolipin Biosynthesis CL(18:1(11Z)/22:5(7Z,10Z,13Z,16Z,19Z)/22:5(7Z,10Z,13Z,16Z,19Z)/18:2(9Z,12Z)) (SMP0094312, PW095333)

Organism: Rattus norvegicus
Category: Metabolite Pathway / Metabolic

## Description
Cardiolipin (CL) is an important component of the inner mitochondrial membrane where it constitutes about 20% of the total lipid composition. It is essential for the optimal function of numerous enzymes that are involved in mitochondrial energy metabolism (Wikipedia). Cardiolipin biosynthesis occurs mainly in the mitochondria, but there also exists an alternative synthesis route for CDP-diacylglycerol that takes place in the endoplasmic reticulum. This second route may supplement this pathway. All membrane-localized enzymes are coloured dark green in the image. First, dihydroxyacetone phosphate (or glycerone phosphate) from glycolysis is used by the cytosolic enzyme glycerol-3-phosphate dehydrogenase [NAD(+)] to synthesize sn-glycerol 3-phosphate. Second, the mitochondrial outer membrane enzyme glycerol-3-phosphate acyltransferase esterifies an acyl-group to the sn-1 position of sn-glycerol 3-phosphate to form 1-acyl-sn-glycerol 3-phosphate (lysophosphatidic acid or LPA). Third, the enzyme 1-acyl-sn-glycerol-3-phosphate acyltransferase converts LPA into phosphatidic acid (PA or 1,2-diacyl-sn-glycerol 3-phosphate) by esterifying an acyl-group to the sn-2 position of the glycerol backbone. PA is then transferred to the inner mitochondrial membrane to continue cardiolipin synthesis. Fourth, magnesium-dependent phosphatidate cytidylyltransferase catalyzes the conversion of PA into CDP-diacylglycerol. Fifth, CDP-diacylglycerol--glycerol-3-phosphate 3-phosphatidyltransferase synthesizes phosphatidylglycerophosphate (PGP). Sixth, phosphatidylglycerophosphatase and protein-tyrosine phosphatase dephosphorylates PGP to form phosphatidylglycerol (PG). Last, cardiolipin synthase catalyzes the synthesis of cardiolipin by transferring a phosphatidyl group from a second CDP-diacylglycerol to PG. It requires a divalent metal cation cofactor.

## Proteins
Phosphatidate cytidylyltransferase (Cds2, G3V8W2); Phosphatidylglycerophosphatase and protein-tyrosine phosphatase 1 (Ptpmt1, G3V7B6); CDP-diacylglycerol--glycerol-3-phosphate 3-phosphatidyltransferase (Pgs1, D4A5W8); Cardiolipin synthase (CMP-forming) (Crls1, Q5U2V5); Glycerol-3-phosphate dehydrogenase [NAD(+)] (Gpd1l, D3ZAP9); Glycerol-3-phosphate acyltransferase 2, mitochondrial (Gpat2, D3ZI76); 1-acylglycerol-3-phosphate O-acyltransferase 1

## Metabolites
CDP-DG(18:1(11Z)/22:5(7Z,10Z,13Z,16Z,19Z)); CDP-DG(22:5(7Z,10Z,13Z,16Z,19Z)/18:2(9Z,12Z)); CL(18:1(11Z)/22:5(7Z,10Z,13Z,16Z,19Z)/22:5(7Z,10Z,13Z,16Z,19Z)/18:2(9Z,12Z)); Clupanodonoyl-CoA; Coenzyme A; Cytidine monophosphate; Cytidine triphosphate; Dihydroxyacetone phosphate; Glycerol 3-phosphate; Hydrogen Ion; LPA(18:1(11Z)/0:0); NAD; NADH; PA(18:1(11Z)/22:5(7Z,10Z,13Z,16Z,19Z)); PG(18:1(11Z)/22:5(7Z,10Z,13Z,16Z,19Z)); PGP(18:1(11Z)/22:5(7Z,10Z,13Z,16Z,19Z)); Phosphate; Pyrophosphate; Water; cis-Vaccenoyl-CoA

## Reactions
1. NADH + Dihydroxyacetone phosphate + Hydrogen Ion => NAD + Glycerol 3-phosphate; catalysed by Glycerol-3-phosphate dehydrogenase [NAD(+)], cytoplasmic (Gpd1l)
2. Glycerol 3-phosphate + cis-Vaccenoyl-CoA => Coenzyme A + LPA(18:1(11Z)/0:0); catalysed by Glycerol-3-phosphate acyltransferase 2, mitochondrial (Gpat2)
3. Clupanodonoyl-CoA + LPA(18:1(11Z)/0:0) => Coenzyme A + PA(18:1(11Z)/22:5(7Z,10Z,13Z,16Z,19Z)); catalysed by 1-acylglycerol-3-phosphate O-acyltransferase 1
4. Transport: PA(18:1(11Z)/22:5(7Z,10Z,13Z,16Z,19Z)) [Mitochondrial Outer Membrane] => PA(18:1(11Z)/22:5(7Z,10Z,13Z,16Z,19Z)) [Mitochondrial Inner Membrane]
5. Cytidine triphosphate + PA(18:1(11Z)/22:5(7Z,10Z,13Z,16Z,19Z)) => CDP-DG(18:1(11Z)/22:5(7Z,10Z,13Z,16Z,19Z)) + Pyrophosphate; catalysed by Phosphatidate cytidylyltransferase (Cds2); EC 2.7.7.41
6. CDP-DG(18:1(11Z)/22:5(7Z,10Z,13Z,16Z,19Z)) + Glycerol 3-phosphate => Cytidine monophosphate + PGP(18:1(11Z)/22:5(7Z,10Z,13Z,16Z,19Z)); catalysed by CDP-diacylglycerol--glycerol-3-phosphate 3-phosphatidyltransferase (Pgs1); EC 2.7.8.5
7. Water + PGP(18:1(11Z)/22:5(7Z,10Z,13Z,16Z,19Z)) => Phosphate + PG(18:1(11Z)/22:5(7Z,10Z,13Z,16Z,19Z)); catalysed by Phosphatidylglycerophosphatase and protein-tyrosine phosphatase 1 (Ptpmt1)
8. CDP-DG(22:5(7Z,10Z,13Z,16Z,19Z)/18:2(9Z,12Z)) + PG(18:1(11Z)/22:5(7Z,10Z,13Z,16Z,19Z)) => Cytidine monophosphate + CL(18:1(11Z)/22:5(7Z,10Z,13Z,16Z,19Z)/22:5(7Z,10Z,13Z,16Z,19Z)/18:2(9Z,12Z)); catalysed by Cardiolipin synthase (CMP-forming) (Crls1)

## Linked pathways
Glycolysis via Dihydroxyacetone phosphate

## References
PMID 15057822, PMID 22673903, PMID 15489334, PMID 15632090